One subsystem of ATLASmodel_new (apachecolab/GEM-Generation-Pipeline), a genome-scale metabolic model of an organism or community that the file does not name: 17 reactions.
The model file names no subsystems; reactions are grouped by the subsystem or pathway that their identifiers have in BiGG, VMH, KEGG or MetaCyc, so a group may be only a fragment of its pathway.

- NADH|DPNH|Reducednicotinamide adenine dinucleotide| + H+ + Cyclohexane-1,2-dione <-> NAD+|NAD|Nicotinamideadenine dinucleotide|DPN|Diphosphopyridinenucleotide|Nadide| + 2-Hydroxycyclohexan-1-one. R321, no gene assigned. KEGG R03278.
- NADH|DPNH|Reducednicotinamide adenine dinucleotide| + H+ + 2-Hydroxycyclohexan-1-one <-> NAD+|NAD|Nicotinamideadenine dinucleotide|DPN|Diphosphopyridinenucleotide|Nadide| + trans-1,2-Cyclohexanediol. R463, no gene assigned. KEGG R03279.
- NADH|DPNH|Reducednicotinamide adenine dinucleotide| + H+ + Cyclohexanone <-> NAD+|NAD|Nicotinamideadenine dinucleotide|DPN|Diphosphopyridinenucleotide|Nadide| + Cyclohexanol. R327, no gene assigned. KEGG R02229.
- NADH|DPNH|Reducednicotinamide adenine dinucleotide| + H+ + Adipate semialdehyde <-> NAD+|NAD|Nicotinamideadenine dinucleotide|DPN|Diphosphopyridinenucleotide|Nadide| + 6-Hydroxyhexanoic acid. R567, no gene assigned. KEGG R05283.
- NADH|DPNH|Reducednicotinamide adenine dinucleotide| + Oxygen + H+ + Cyclohexane <-> H2O + NAD+|NAD|Nicotinamideadenine dinucleotide|DPN|Diphosphopyridinenucleotide|Nadide| + Cyclohexanol. R15528, no gene assigned. KEGG R06945.
- NADPH + H+ + Adipate semialdehyde <-> NADP+|NADP|Nicotinamideadenine dinucleotide phosphate|beta-Nicotinamideadenine dinucleotide phosphate|TPN|Triphosphopyridinenucleotide| + 6-Hydroxyhexanoic acid. R1336, no gene assigned. KEGG R05231.
- H2O + epsilon-Caprolactone <-> 6-Hydroxyhexanoic acid. R126784, no gene assigned. KEGG R03751.
- H2O + NADP+|NADP|Nicotinamideadenine dinucleotide phosphate|beta-Nicotinamideadenine dinucleotide phosphate|TPN|Triphosphopyridinenucleotide| + Adipate semialdehyde <-> NADPH + H+ + Adipate. R2098, no gene assigned. KEGG R05099.
- ATP + CoA|CoenzymeA|CoA-SH| + Adipate <-> Diphosphate + AMP + Adipyl-CoA. R133862, no gene assigned. KEGG R06944.
- FADH2 + 5-Carboxy-2-pentenoyl-CoA <-> FAD + Adipyl-CoA. R6809, no gene assigned. KEGG R06943.
- NADPH + Oxygen + H+ + Cyclohexanone <-> H2O + NADP+|NADP|Nicotinamideadenine dinucleotide phosphate|beta-Nicotinamideadenine dinucleotide phosphate|TPN|Triphosphopyridinenucleotide| + epsilon-Caprolactone. R17625, no gene assigned. KEGG R02231.
- NADPH + Oxygen + H+ + 2-Hydroxycyclohexan-1-one <-> H2O + NADP+|NADP|Nicotinamideadenine dinucleotide phosphate|beta-Nicotinamideadenine dinucleotide phosphate|TPN|Triphosphopyridinenucleotide| + 1-Oxa-2-oxo-3-hydroxycycloheptane. R17634, no gene assigned. KEGG R06622.
- H2O + epsilon-Caprolactam <-> 6-Aminohexanoate. R130213, no gene assigned. KEGG R05356.
- 2-Oxoglutarate + 6-Aminohexanoate <-> L-Glutamate + Adipate semialdehyde. R48027, no gene assigned. KEGG R05507.
- H2O + Cyclohexane-1,2-dione <-> Adipate semialdehyde. R131068, no gene assigned. KEGG R05100.
- H2O + N-Cyclohexylformamide <-> Formate + Cyclohexylamine. R130255, no gene assigned. KEGG R06940.
- H2O + Oxygen + Cyclohexylamine <-> Ammonia + Hydrogen peroxide|H2O2|Oxydol| + Cyclohexanone. R8626, no gene assigned. KEGG R02233.

Subsystem: Caprolactam degradation